Vitamin A metabolism in Edwardsiella tarda DT
Subsystem of AGORA2 Edwardsiella tarda DT, a genome-scale metabolic model of Edwardsiella tarda DT, version 2.01. It holds 4 reactions and 7 genes.

reaction | equation | compartment | EC | gene rule | PMID
Retinol Dehydrogenase (All-Trans) | Nicotinamide adenine dinucleotide + All-trans-Retinol <-> proton + Nicotinamide adenine dinucleotide - reduced + All-trans-Retinal | cytosol | 1.1.1.1, 1.1.1.105 | ETDT_RS11420 or WP_035605578.1 or ETDT_RS09685 or WP_035602874.1 | -
Retinol Isomerase (11-Cis) | All-trans-Retinol <-> 11-cis-retinol | cytosol | 5.2.1.7 | tpiA [WP_005295642.1] | -
Long-Chain-Alcohol O-Fatty-Acyltransferase | Palmitoyl-CoA (n-C16:0CoA) + 11-cis-retinol <-> 11-Cis-Retinyl-Palmitate + Coenzyme A | cytosol | 2.3.1.75, 2.3.1.76, 2.3.1.135 | WP_035602203.1 or ETDT_RS01805 | -
Acyl-CoA:retinol O-acyltransferase | Acyl coenzyme A + All-trans-Retinol <-> Retinyl Ester + Coenzyme A + proton | cytosol | - | ETDT_RS01805 or WP_035602203.1 | -